AGORA2 Rahnella aquatilis HX2: Plant polysaccharide degradation
Organism: Rahnella aquatilis HX2
5 reactions and 4 genes.

1. a-galactosidase (stachyose), EC 3.2.1.22
   Water + Stachyose <=> D-Galactose + Raffinose  (cytosol)
   Genes: Q7S_RS13250 or Q7S_RS00090

2. Raffinose galactohydrolase, EC 3.2.1.22
   Water + Raffinose => D-Galactose + Sucrose  (cytosol)
   Genes: Q7S_RS13250 or Q7S_RS00090

3. sucrose hydrolyzing enzyme, EC 3.2.1.26
   Water + Sucrose => D-Fructose + D-glucose  (cytosol)

4. raffinose hydrolyzing enzyme, EC 3.2.1.26
   Water + Raffinose => D-Fructose + Melibiose  (cytosol)
   Genes: Q7S_RS25640 or Q7S_RS07830

5. a-galactosidase (melibiose), EC 3.2.1.22
   Water + Melibiose => D-Galactose + D-glucose  (cytosol)
   Genes: Q7S_RS13250 or Q7S_RS00090